P2_D9 (Mvgnu/glyclact): Methionine Metabolism
Organism: an organism or community that the file does not name
21 reactions and 22 genes.
The model file names no subsystems; reactions are grouped by the subsystem or pathway that their identifiers have in BiGG, VMH, KEGG or MetaCyc, so a group may be only a fragment of its pathway.

1. Acireductone dioxygenase (ARD_1), EC 1.13.11.54
   1,2-Dihydroxy-5-(methylthio)pent-1-en-3-one + O2 -> 4-Methylthio-2-oxobutanoate + Formate + H+  (cytosol)

2. Methionine transaminase (ARAT), EC 2.6.1.5, 2.6.1.57
   4-Methylthio-2-oxobutanoate + L-Glutamate <-> 2-Oxoglutarate + H+ + L-Methionine  (cytosol)
   Genes: EIOIGFPH_02770

3. Methionine adenosyltransferase (METAT), EC 2.5.1.6
   ATP + H2O + L-Methionine -> S-Adenosyl-L-methionine + Phosphate + Diphosphate  (cytosol)
   Genes: EIOIGFPH_01636

4. Cytosine 5 methyltransferase (CYTOM), EC 2.1.1.37
   S-Adenosyl-L-methionine + Cytosine <-> 5-Methylcytosine + S-Adenosyl-L-homocysteine + H+  (cytosol)
   Genes: EIOIGFPH_00569 or EIOIGFPH_03160

5. S-adenosylhomocysteine nucleosidase (AHCYSNS), EC 3.2.2.9
   S-Adenosyl-L-homocysteine + H2O -> Adenine + S-Ribosyl-L-homocysteine  (cytosol)
   Genes: EIOIGFPH_00184 or EIOIGFPH_01212

6. S-ribosylhomocysteine cleavage enzyme (RHCCE), EC 4.4.1.21
   S-Ribosyl-L-homocysteine -> 4,5-dihydroxy-2,3-pentanedione + L-Homocysteine  (cytosol)
   Genes: EIOIGFPH_01628

7. 4,5-dihydroxy-2,3-pentanedione cyclization (spontaneous) (DHPTDCs)
   4,5-dihydroxy-2,3-pentanedione -> H2O + 4-hydroxy-5-methyl-3(2H)-furanone  (cytosol)
   Genes: none (spontaneous)

8. Cystathionine beta synthase (CYSTS), EC 4.2.1.22
   L-Homocysteine + L-Serine -> L-Cystathionine + H2O  (cytosol)
   Genes: EIOIGFPH_00185

9. Cystathionine g lyase (CYSTGL), EC 4.4.1.1
   L-Cystathionine + H2O -> 2-Oxobutanoate + L-Cysteine + Ammonium  (cytosol)
   Genes: EIOIGFPH_00186

10. O-succinylhomoserine lyase (L-cysteine) (SHSL1), EC 2.5.1.48
   L-Cysteine + O-Succinyl-L-homoserine -> L-Cystathionine + H+ + Succinate  (cytosol)
   Genes: EIOIGFPH_02339

11. Cystathionine b-lyase (CYSTL), EC 4.4.1.8
   L-Cystathionine + H2O -> L-Homocysteine + Ammonium + Pyruvate  (cytosol)
   Genes: EIOIGFPH_02340 or EIOIGFPH_03867

12. Homocysteine S-methyltransferase (HCYSMT), EC 2.1.1.10
   S-Adenosyl-L-methionine + L-Homocysteine -> S-Adenosyl-L-homocysteine + H+ + L-Methionine  (cytosol)
   Genes: EIOIGFPH_00882

13. Methionine g lyase (METGL), EC 4.4.1.11
   H2O + L-Methionine -> 2-Oxobutanoate + Methanethiol + Ammonium  (cytosol)
   Genes: EIOIGFPH_04484

14. Methionine synthase (METS), EC 2.1.1.13
   5-Methyltetrahydrofolate + L-Homocysteine -> H+ + L-Methionine + 5,6,7,8-Tetrahydrofolate  (cytosol)
   Genes: EIOIGFPH_00545 or EIOIGFPH_01214 or EIOIGFPH_02342

15. 5 methyltetrahydropteroyltriglutamate homocysteine S methyltransferase (MHPGLUT), EC 2.1.1.14
   L-Homocysteine + 5 Methyltetrahydropteroyltri L glutamate C25H36N8O12 -> Tetrahydropteroyltri L glutamate C24H34N8O12 + L-Methionine  (cytosol)
   Genes: EIOIGFPH_00545 or EIOIGFPH_01214

16. O succinylhomoserine lyase  H2S (SHSL2), EC 2.5.1.-, 2.5.1.48
   Hydrogen sulfide + O-Succinyl-L-homoserine <-> L-Homocysteine + Succinate + H+  (cytosol)
   Genes: EIOIGFPH_02339

17. Homoserine O trans acetylase (HSERTA), EC 2.3.1.31
   Acetyl-CoA + L-Homoserine -> O Acetyl L homoserine + CoA  (cytosol)
   Genes: EIOIGFPH_01978

18. Homoserine O-succinyltransferase (HSST), EC 2.3.1.46
   L-Homoserine + Succinyl-CoA -> CoA + O-Succinyl-L-homoserine  (cytosol)
   Genes: EIOIGFPH_01978

19. O succinylhomoserine lyase  elimination   reversible (SHSL4r), EC 2.5.1.48, 4.2.99.9
   H2O + O-Succinyl-L-homoserine -> 2-Oxobutanoate + H+ + Ammonium + Succinate  (cytosol)
   Genes: EIOIGFPH_02339

20. L-methionine-S-oxide reductase (METSOXR1), EC 1.8.4.13, 1.8.4.14
   L-Methionine Sulfoxide + Reduced thioredoxin -> H2O + L-Methionine + Oxidized thioredoxin  (cytosol)
   Genes: EIOIGFPH_01528 or EIOIGFPH_01668 or EIOIGFPH_01685 or EIOIGFPH_01942

21. L-methionine-R-sulfoxide reductase (METSOXR2), EC 1.8.4.14
   L-methionine-R-sulfoxide + Reduced thioredoxin -> H2O + L-Methionine + Oxidized thioredoxin  (cytosol)
   Genes: EIOIGFPH_01528 or EIOIGFPH_01668 or EIOIGFPH_01685 or EIOIGFPH_01942 or (EIOIGFPH_01528 and EIOIGFPH_01685) or (EIOIGFPH_01668 and EIOIGFPH_01685)

Genes: EIOIGFPH_00184, EIOIGFPH_01212, EIOIGFPH_02770, EIOIGFPH_00186, EIOIGFPH_02340, EIOIGFPH_03867, EIOIGFPH_00185, EIOIGFPH_00569, EIOIGFPH_03160, EIOIGFPH_00882, EIOIGFPH_01978, EIOIGFPH_01636, EIOIGFPH_04484, EIOIGFPH_00545, EIOIGFPH_01214, EIOIGFPH_02342, EIOIGFPH_01528, EIOIGFPH_01668, EIOIGFPH_01685, EIOIGFPH_01942, EIOIGFPH_01628, EIOIGFPH_02339